One subsystem of Vibrio cholerae O1 biovar eltor str. N16961 SEED model (ModelSEED/ProjectNotebooks), a genome-scale metabolic model of Vibrio cholerae O1 biovar El Tor str. N16961: 4 reactions and 6 genes.

1. ATP:acetate phosphotransferase, EC 2.7.2.1
   ATP + Acetate + H+ <=> ADP + Acetylphosphate  (cytosol)
   Genes: peg.1084 or peg.2974

2. Ethanol:NAD+ oxidoreductase, EC 1.1.1.1
   NAD + Ethanol <=> NADH + H+ + Acetaldehyde  (cytosol)
   Genes: peg.2008 or peg.248 or peg.26

3. acetaldehyde:NAD+ oxidoreductase (CoA-acetylating), EC 1.2.1.10
   NAD + CoA + Acetaldehyde <=> NADH + Acetyl-CoA + H+  (cytosol)
   Genes: peg.2008 or peg.248

4. Orthophosphate:oxaloacetate carboxyl-lyase (phosphorylating), EC 4.1.1.31
   Phosphate + Oxaloacetate + 2 H+ <=> H2O + CO2 + Phosphoenolpyruvate  (cytosol)
   Genes: peg.2615

Genes: peg.1084, peg.2974, peg.2008, peg.248, peg.26, peg.2615

Subsystem: Fermentations: Mixed acid